Achromobacter xylosoxidans GCA_027529815.1 (cristalzucsd/Achromobacter_xylosoxidans): Alanine and Aspartate Metabolism
Organism: Achromobacter xylosoxidans
9 reactions and 8 genes.
The model file names no subsystems; reactions are grouped by the subsystem or pathway that their identifiers have in BiGG, VMH, KEGG or MetaCyc, so a group may be only a fragment of its pathway.

reaction | equation | compartment | EC | gene rule | PMID
Alanine racemase | L-Alanine <-> D-Alanine | cytoplasm | 5.1.1.1 | G_MCZ8402906__46__1 [MCZ8402906.1] or G_MCZ8401625__46__1 [MCZ8401625.1] | -
D-Amino acid dehydrogenase | H2O + D-Alanine + FAD -> FADH2 + Ammonium + Pyruvate | cytoplasm | 1.4.99.1 | G_MCZ8400856__46__1 [MCZ8400856.1] | -
L-alanine transaminase | 2-Oxoglutarate + L-Alanine <-> L-Glutamate + Pyruvate | cytoplasm | 2.6.1.2 | G_MCZ8399928__46__1 [MCZ8399928.1] | -
Aspartate transaminase | 2-Oxoglutarate + L-Aspartate <-> L-Glutamate + Oxaloacetate | cytoplasm | 2.6.1.1 | G_MCZ8401760__46__1 [MCZ8401760.1] or G_MCZ8401760__46__1 [MCZ8401760.1] | -
L-asparaginase | H2O + L-Asparagine -> Ammonium + L-Aspartate | periplasm | 3.5.1.38, 3.5.5.4, 3.5.1.1 | G_MCZ8400396__46__1 [MCZ8400396.1] | -
L-asparaginase | H2O + L-Asparagine -> L-Aspartate + Ammonium | cytoplasm | 3.5.1.38, 3.5.5.4, 3.5.1.1 | G_MCZ8400396__46__1 [MCZ8400396.1] | -
Asparagine synthetase | L-Aspartate + Ammonium + ATP -> H+ + Diphosphate + AMP + L-Asparagine | cytoplasm | 6.3.1.1, 6.3.5.4 | G_MCZ8402009__46__1 [MCZ8402009.1] | -
Asparagine synthase (glutamine-hydrolysing) | L-Aspartate + ATP + L-Glutamine + H2O -> H+ + Diphosphate + L-Glutamate + AMP + L-Asparagine | cytoplasm | 6.3.5.4 | G_MCZ8402009__46__1 [MCZ8402009.1] | -
L-aspartase | L-Aspartate -> Ammonium + Fumarate | cytoplasm | 4.3.1.1 | G_MCZ8404395__46__1 [MCZ8404395.1] | -